AGORA2 Bacillus atrophaeus UCMB 5137: Inositol phosphate metabolism
Organism: Bacillus atrophaeus UCMB 5137
11 reactions and 14 genes.

reaction | equation | compartment | EC | gene rule | PMID
MI1PP: Myo-Inositol 1-Phosphatase | H2O + 1D-myo-inositol 1-phosphate(2-) → myo-inositol + phosphate | cytosol | 3.1.3.25 | WP_010787446.1 or suhB or D068_RS05570 or D068_RS10505 | -
INS2D: inositol 2 dehydrogenase | myo-inositol + NAD+ → 2-Inosose + H+ + NADH | cytosol | 1.1.1.18 | (WP_010787674.1 or D068_RS00355) or WP_010788186.1 | -
2INSD: 2-Inosose dehydratase | 2-Inosose → D-2,3-Diketo 4-deoxy-epi-inositol + H2O | cytosol | 4.2.1.44 | D068_RS18645 | -
DKDID: D-2,3-Diketo 4-deoxy-epi-inositol dehydratase | D-2,3-Diketo 4-deoxy-epi-inositol + H2O → 2-deoxy-5-keto-D-gluconic acid + H+ | cytosol | 3.7.1 | D068_RS18650 | -
5DGCLURI: 5-deoxy-glucuronate isomerase (EC 5.3.1.-) | 5-Deoxy glucuronic acid ⇌ 2-deoxy-5-keto-D-gluconic acid | cytosol | 5.3.1.30 | D068_RS18660 or WP_010790457.1 | -
D5KGK: 2-Deoxy-5-Keto-D-gluconate kinase | ATP + 2-deoxy-5-keto-D-gluconic acid → ADP + 6-phosphonato-5-dehydro-2-deoxy-D-gluconate(3-) + H+ | cytosol | 2.7.1.92 | D068_RS18655 and (WP_010790457.1 or D068_RS18660) | -
DKDID2: D-2,3-Dikety 4-deoxy-epi-inisitol dehydratase | D-2,3-Diketo 4-deoxy-epi-inositol + H2O → 5-Deoxy glucuronic acid + H+ | cytosol | 3.7.1.22 | D068_RS18650 | -
MI3PP: Myo-Inositol 3-Phosphatase | H2O + 1D-myo-inositol 3-phosphate(2-) → myo-inositol + phosphate | cytosol | 3.1.3.25 | D068_RS10505 or D068_RS05570 or suhB or WP_010787446.1 | -
MI4PP: Myo-Inositol 4-Phosphatase | H2O + 1D-myo-inositol 4-phosphate(2-) → myo-inositol + phosphate | cytosol | 3.1.3.25 | D068_RS10505 or D068_RS05570 or suhB or WP_010787446.1 | -
MINOHPPH: myo-Inositol-hexakisphosphate 6-phosphohydrolase | H2O + myo-inositol hexakisphosphate(12-) ⇌ myo-inositol 1,3,4,5,6-pentakisphosphate(10-) + phosphate | cytosol | - | rsbX | -
PMIPPT: ATP:1-phosphatidyl-1D-myo-inositol-4-phosphate 5-phosphotransferase | ATP + 1-phosphatidyl-1D-myo-inositol 4-phosphate(3-) ⇌ ADP + H+ + phosphatidylinositol 4,5-bisphosphate | cytosol | - | AAHT65_RS08695 | -

Genes: D068_RS18645, D068_RS18660, WP_010790457.1, D068_RS18655, D068_RS18650, WP_010787674.1, D068_RS00355, WP_010788186.1, WP_010787446.1, suhB, D068_RS05570, D068_RS10505, rsbX, AAHT65_RS08695